712118.0 (lanl/friendlyNets): Transport
Organism: Actinomyces sp. oral taxon 172
103 reactions and 85 genes.
The model file names no subsystems; reactions are grouped by the subsystem or pathway that their identifiers have in BiGG, VMH, KEGG or MetaCyc, so a group may be only a fragment of its pathway.

reaction | equation | compartment | EC | gene rule | PMID
rxn05625_c0: nitrite transport in via proton symport, reversible | H+ [extracellular space] + Nitrite [extracellular space] <-> Nitrite [cytosol] + H+ [cytosol] | several | - | ERH26021.1 | -
rxn09003_c0: Nitrate reductase (Menaquinol-8) (periplasm) | Nitrate [cytosol] + 2 H+ [cytosol] + Menaquinol 8 [cytosol] <-> H2O [cytosol] + 2 H+ [extracellular space] + Nitrite [cytosol] + Menaquinone 8 [cytosol] | several | - | ERH26018.1 and ERH26019.1 and ERH26017.1 and ERH26020.1 | -
rxn14427_c0: Nitrate reductase cytochrome-c type (2 protons translocated) | Cytochrome-C-red [cytosol] + 3 H+ [extracellular space] + Nitrate [cytosol] <-> Cytochrome-C-ox [cytosol] + H2O [cytosol] + Nitrite [cytosol] | several | - | ERH26017.1 or ERH26018.1 or ERH26019.1 or ERH26020.1 | -
rxn08734_c0: hydrogenase (ubiquinone-8: 2 protons) (periplasm) | H2 [cytosol] + Ubiquinone-8 [cytosol] + 2 H+ [cytosol] -> Ubiquinol-8 [cytosol] + 2 H+ [extracellular space] | several | 1.18.99.1 | ERH32756.1 | -
rxn05614_c0: L-methionine R-oxide transport via ABC system | L-methionine R-oxide [extracellular space] + H2O [cytosol] + ATP [cytosol] -> L-methionine R-oxide [cytosol] + ADP [cytosol] + Phosphate [cytosol] + H+ [cytosol] | several | - | ERH29030.1 and ERH29031.1 | -
rxn10344_c0: Lead (Pb+2) ABC transporter | Pb [cytosol] + H2O [cytosol] + ATP [cytosol] -> Pb [extracellular space] + ADP [cytosol] + Phosphate [cytosol] + H+ [cytosol] | several | - | ERH24501.1 or ERH28599.1 or ERH30776.1 or ERH32530.1 or ERH24497.1 | -
rxn05582_c0: glycine transport in/out via proton symport | Glycine [extracellular space] + H+ [extracellular space] <-> Glycine [cytosol] + H+ [cytosol] | several | 2.A.3.1.- | ERH27462.1 | -
rxn11268_c0: phosphate ABC transporter permease protein | PPi [cytosol] + H+ [cytosol] -> PPi [extracellular space] + H+ [extracellular space] | several | - | ERH27189.1 | -
rxn05647_c0: salicin transport via PEP:Pyr PTS | Phosphoenolpyruvate [cytosol] + Salicin [extracellular space] <-> Salicin-6P [cytosol] + Pyruvate [cytosol] | several | - | ERH32408.1 | -
rxn05569_c0: D-glucosamine transport via PEP:Pyr PTS | GLUM [extracellular space] + Phosphoenolpyruvate [cytosol] <-> D-Glucosamine phosphate [cytosol] + Pyruvate [cytosol] | several | - | ERH32408.1 | -
rxn05560_c0: D-fructose transport via PEP:Pyr PTS | D-Fructose [extracellular space] + Phosphoenolpyruvate [cytosol] <-> D-fructose-1-phosphate [cytosol] + Pyruvate [cytosol] | several | - | ERH32408.1 | -
rxn05617_c0: mannitol transport via PEP:Pyr PTS | D-Mannitol [extracellular space] + Phosphoenolpyruvate [cytosol] <-> D-mannitol-1-phosphate [cytosol] + Pyruvate [cytosol] | several | - | ERH32408.1 | -
rxn05607_c0: maltose transport via PEP:Pyr PTS | Maltose [extracellular space] + Phosphoenolpyruvate [cytosol] <-> maltose-6-phosphate [cytosol] + Pyruvate [cytosol] | several | - | ERH32408.1 | -
rxn05655_c0: sucrose transport via PEP:Pyr PTS | Sucrose [extracellular space] + Phosphoenolpyruvate [cytosol] <-> 6-Phosphosucrose [cytosol] + Pyruvate [cytosol] | several | - | ERH32401.1 or ERH32401.1 or ERH32408.1 or ERH32401.1 | -
rxn05567_c0: Galactitol transport via PEP:Pyr PTS | Dulcose [extracellular space] + Phosphoenolpyruvate [cytosol] <-> Galactitol 1-phosphate [cytosol] + Pyruvate [cytosol] | several | - | ERH32408.1 | -
rxn05485_c0: N-Acetyl-D-glucosamine transport via PEP:Pyr PTS | N-Acetyl-D-glucosamine [extracellular space] + Phosphoenolpyruvate [cytosol] <-> Pyruvate [cytosol] + N-Acetyl-D-glucosamine 6-phosphate [cytosol] | several | - | ERH32408.1 | -
rxn05501_c0: arbutin transport via PEP:Pyr PTS | Ursin [extracellular space] + Phosphoenolpyruvate [cytosol] <-> Arbutin-6P [cytosol] + Pyruvate [cytosol] | several | - | ERH32408.1 | -
rxn09242_c0: D-sorbitol transport via PEP:Pyr PTS (periplasm) | Sorbitol [extracellular space] + Phosphoenolpyruvate [cytosol] <-> Sorbitol 6-phosphate [cytosol] + Pyruvate [cytosol] | several | - | ERH32408.1 | -
rxn05610_c0: D-mannose transport via PEP:Pyr PTS | D-Mannose [extracellular space] + Phosphoenolpyruvate [cytosol] <-> D-mannose-6-phosphate [cytosol] + Pyruvate [cytosol] | several | - | ERH32408.1 | -
rxn05226_c0: D-glucose transport via PEP:Pyr PTS | D-Glucose [extracellular space] + Phosphoenolpyruvate [cytosol] <-> D-glucose-6-phosphate [cytosol] + Pyruvate [cytosol] | several | - | ERH32407.1 or ERH32408.1 | -
rxn02005_c0: trehalose transport via PEP:Pyr PTS | TRHL [extracellular space] + Phosphoenolpyruvate [cytosol] <-> Trehalose 6-phosphate [cytosol] + Pyruvate [cytosol] | several | - | ERH32408.1 | -
rxn05516_c0: Cadmium-translocating P-type ATPase | Cd2+ [cytosol] + H2O [cytosol] + ATP [cytosol] -> Cd2+ [extracellular space] + ADP [cytosol] + Phosphate [cytosol] + H+ [cytosol] | several | 3.6.3.3, 3.6.3.46, 3.A.3.-.- | ERH24501.1 or ERH28599.1 or ERH30776.1 or ERH32530.1 or ERH24497.1 | -
rxn05517_c0: cadminum transport out via antiport | H+ [extracellular space] + K+ [extracellular space] + Cd2+ [cytosol] <-> H+ [cytosol] + K+ [cytosol] + Cd2+ [extracellular space] | several | - | ERH24071.1 | -
rxn08192_c0: Cob(1)alamin transport via ABC system (periplasm) | Cbl [extracellular space] + H2O [cytosol] + ATP [cytosol] -> Cbl [cytosol] + ADP [cytosol] + Phosphate [cytosol] + H+ [cytosol] | several | 3.6.3.33 | ERH28591.1 | -
rxn05158_c0: ATP phosphohydrolase (glycerol-3-phosphate-importing) | Glycerol-3-phosphate [extracellular space] + H2O [cytosol] + ATP [cytosol] -> ADP [cytosol] + Phosphate [cytosol] + H+ [cytosol] + Glycerol-3-phosphate [cytosol] | several | 3.6.3.20, 7.6.2.j | ERH29440.1 | -
rxn05298_c0: Na+/glutamate symport | L-Glutamate [extracellular space] + Na+ [extracellular space] <-> Na+ [cytosol] + L-Glutamate [cytosol] | several | - | ERH24074.1 | -
rxn05297_c0: GLUt2 | L-Glutamate [extracellular space] + H+ [extracellular space] <-> L-Glutamate [cytosol] + H+ [cytosol] | several | - | ERH24074.1 | -
rxn05161_c0: nonpolar-amino-acid-transporting ATPase | L-Leucine [extracellular space] + H2O [cytosol] + ATP [cytosol] -> L-Leucine [cytosol] + ADP [cytosol] + Phosphate [cytosol] + H+ [cytosol] | several | 3.6.3.22 | ERH20944.1 | -
rxn05539_c0: oligopeptide-transporting ATPase | Cys-Gly [extracellular space] + H2O [cytosol] + ATP [cytosol] -> Cys-Gly [cytosol] + ADP [cytosol] + Phosphate [cytosol] + H+ [cytosol] | several | 3.6.3.23, 3.A.1.5.- | ERH29109.1 or ERH29113.1 or ERH29110.1 or ERH29111.1 | -
rxn05174_c0: nickel transport via ABC system | Ni2+ [extracellular space] + H2O [cytosol] + ATP [cytosol] -> Ni2+ [cytosol] + ADP [cytosol] + Phosphate [cytosol] + H+ [cytosol] | several | 3.6.3.24, 7.2.2.i | ERH23384.1 or ERH23385.1 or ERH23386.1 | -
rxn05555_c0: iron (II) transport via ABC system | Fe2+ [extracellular space] + H2O [cytosol] + ATP [cytosol] -> Fe2+ [cytosol] + ADP [cytosol] + Phosphate [cytosol] + H+ [cytosol] | several | - | ERH29373.1 or ERH29374.1 or ERH29375.1 or ERH29372.1 | -
rxn05145_c0: phosphate-transporting ATPase | Phosphate [extracellular space] + H2O [cytosol] + ATP [cytosol] -> ADP [cytosol] + 2 Phosphate [cytosol] + H+ [cytosol] | several | 3.6.3.27, 3.A.1.7.-, 7.3.2.1 | ERH24228.1 or ERH24248.1 or ERH21591.1 or ERH32506.1 or ERH30084.1 | -
rxn05219_c0: nonpolar-amino-acid-transporting ATPase | L-Methionine [extracellular space] + H2O [cytosol] + ATP [cytosol] -> ADP [cytosol] + Phosphate [cytosol] + L-Methionine [cytosol] + H+ [cytosol] | several | 3.6.3.22 | (ERH29030.1 and ERH29031.1) or ERH29029.1 | -
rxn10113_c0: cytochrome oxidase bo3 (ubiquinol-8: 2.5 protons) | 0.5 O2 [cytosol] + 2.5 H+ [cytosol] + Ubiquinol-8 [cytosol] -> H2O [cytosol] + 2.5 H+ [extracellular space] + Ubiquinone-8 [cytosol] | several | - | ERH32099.1 or (ERH32757.1 and ERH32756.1) | -
rxn05649_c0: D-serine transport via proton symport | D-Serine [extracellular space] + H+ [extracellular space] <-> D-Serine [cytosol] + H+ [cytosol] | several | 2.A.3.1.- | ERH27462.1 | -
rxn05307_c0: SERt2 | L-Serine [extracellular space] + H+ [extracellular space] <-> L-Serine [cytosol] + H+ [cytosol] | several | 2.A.42.-.- | ERH27462.1 | -
rxn05183_c0: D-methionine transport via ABC system | D-Methionine [extracellular space] + H2O [cytosol] + ATP [cytosol] -> D-Methionine [cytosol] + ADP [cytosol] + Phosphate [cytosol] + H+ [cytosol] | several | 7.4.2.j | ERH29030.1 and ERH29031.1 | -
rxn05217_c0: Aspartate-H+ symport | L-Aspartate [extracellular space] + H+ [extracellular space] <-> L-Aspartate [cytosol] + H+ [cytosol] | several | - | ERH24074.1 | -
rxn05496_c0: L-alanine transport in via proton symport | L-Alanine [extracellular space] + H+ [extracellular space] <-> L-Alanine [cytosol] + H+ [cytosol] | several | - | ERH26362.1 or ERH29691.1 | -
rxn05215_c0: Alanine-Sodium symporter | L-Alanine [extracellular space] + Na+ [extracellular space] <-> L-Alanine [cytosol] + Na+ [cytosol] | several | - | ERH26362.1 or ERH29691.1 | -
rxn12848_c0: Gly-Cys ABC transporters | Gly-Cys [extracellular space] + H2O [cytosol] + ATP [cytosol] -> ADP [cytosol] + Phosphate [cytosol] + H+ [cytosol] + Gly-Cys [cytosol] | several | 3.A.1.5.- | ERH23659.1 | -
rxn05202_c0: Xanthine ion-coupled transport | XAN [extracellular space] + H+ [extracellular space] <-> XAN [cytosol] + H+ [cytosol] | several | 2.A.40.-.- | ERH23662.1 | -
rxn10122_c0: NADH dehydrogenase (ubiquinone-8 & 3.5 protons) | NADH [cytosol] + 4.5 H+ [cytosol] + Ubiquinone-8 [cytosol] <-> NAD [cytosol] + 3.5 H+ [extracellular space] + Ubiquinol-8 [cytosol] | several | 1.6.5.3 | ERH28985.1 and ERH24381.1 and ERH28987.1 and ERH24376.1 and ERH28984.1 and ERH28982.1 and ERH28986.1 and ERH24378.1 and ERH24379.1 and ERH24382.1 and ERH24377.1 and ERH28983.1 and ERH24380.1 and (ERH24375.1 or ERH28981.1) | -
rxn05508_c0: L-asparagine transport in via proton symport | L-Asparagine [extracellular space] + H+ [extracellular space] <-> L-Asparagine [cytosol] + H+ [cytosol] | several | - | ERH24539.1 | -
rxn05682_c0: allantoin transport in via proton symport | Allantoin [extracellular space] + H+ [extracellular space] <-> Allantoin [cytosol] + H+ [cytosol] | several | - | ERH29693.1 | -
rxn05494_c0: D-alanine transport via proton symport | D-Alanine [extracellular space] + H+ [extracellular space] <-> H+ [cytosol] + D-Alanine [cytosol] | several | 2.A.3.1.- | ERH26362.1 or ERH29691.1 or ERH27462.1 or ERH27462.1 | -
rxn05527_c0: cytosine transport in via proton symport | Cytosine [extracellular space] + H+ [extracellular space] <-> Cytosine [cytosol] + H+ [cytosol] | several | - | ERH29693.1 | -
rxn09657_c0: Thiamine transporter | Thiamin [extracellular space] + H+ [extracellular space] <-> Thiamin [cytosol] + H+ [cytosol] | several | - | ERH29693.1 | -
rxn05170_c0: Maltose-ABC transport | H2O [cytosol] + ATP [cytosol] + Maltose [extracellular space] -> ADP [cytosol] + Phosphate [cytosol] + H+ [cytosol] + Maltose [cytosol] | several | 3.6.3.18, 3.6.3.19, 3.A.1.1.- | ERH24252.1 or ERH32824.1 or ERH32825.1 or ERH24251.1 or ERH24254.1 | -
rxn05602_c0: L-lactate reversible transport via proton symport | L-Lactate [extracellular space] + H+ [extracellular space] <-> H+ [cytosol] + L-Lactate [cytosol] | several | - | ERH24266.1 | -
rxn08854_c0: L-lysine transport in via proton symport (periplasm) | L-Lysine [extracellular space] + H+ [extracellular space] <-> L-Lysine [cytosol] + H+ [cytosol] | several | - | ERH32623.1 | -
rxn05312_c0: Inorganic phosphate transporter | Phosphate [cytosol] + H+ [cytosol] -> Phosphate [extracellular space] + H+ [extracellular space] | several | 2.A.20.-.- | ERH27189.1 | -
rxn05209_c0: Proton sodium antiport | H+ [cytosol] + Na+ [extracellular space] <-> H+ [extracellular space] + Na+ [cytosol] | several | - | ERH27143.1 or ERH27143.1 | -
rxn05618_c0: manganese transport in via proton symport | Mn2+ [extracellular space] + H+ [extracellular space] -> Mn2+ [cytosol] + H+ [cytosol] | several | 2.A.55.-.- | ERH23142.1 | -
rxn05613_c0: L-methionine S-oxide transport via ABC system | L-Methionine S-oxide [extracellular space] + H2O [cytosol] + ATP [cytosol] -> ADP [cytosol] + Phosphate [cytosol] + H+ [cytosol] + L-Methionine S-oxide [cytosol] | several | - | ERH29030.1 and ERH29031.1 | -
rxn08715_c0: Mercury (Hg+2) ABC transporter (periplasm) | Hg2+ [cytosol] + H2O [cytosol] + ATP [cytosol] -> Hg2+ [extracellular space] + ADP [cytosol] + Phosphate [cytosol] + H+ [cytosol] | several | - | ERH24501.1 or ERH28599.1 or ERH30776.1 or ERH32530.1 or ERH24497.1 | -
rxn05189_c0: Fe(III)dicitrate-ABC transport | Fe(III)dicitrate [extracellular space] + H2O [cytosol] + ATP [cytosol] -> Fe(III)dicitrate [cytosol] + ADP [cytosol] + Phosphate [cytosol] + H+ [cytosol] | several | 3.6.3.34, 7.2.2.r | (ERH33225.1 or ERH33226.1) and ERH33224.1 | -
rxn05627_c0: nitrate transport in via proton symport | Nitrate [extracellular space] + H+ [extracellular space] <-> H+ [cytosol] + Nitrate [cytosol] | several | - | ERH26021.1 | -
rxn09001_c0: Nitrate reductase (Ubiquinol-8) (periplasm) | 2 H+ [cytosol] + Nitrate [cytosol] + Ubiquinol-8 [cytosol] -> H2O [cytosol] + 2 H+ [extracellular space] + Nitrite [cytosol] + Ubiquinone-8 [cytosol] | several | 1.7.99.4 | ERH26018.1 and ERH26019.1 and ERH26017.1 and ERH26020.1 | -
rxn08287_c0: cytochrome oxidase bd (menaquinol-8: 2 protons) (periplasm) | 0.5 O2 [cytosol] + 2 H+ [cytosol] + Menaquinol 8 [cytosol] -> H2O [cytosol] + 2 H+ [extracellular space] + Menaquinone 8 [cytosol] | several | - | ERH32756.1 or ERH32099.1 or ERH32757.1 | -
rxn05179_c0: nonpolar-amino-acid-transporting ATPase | L-Isoleucine [extracellular space] + H2O [cytosol] + ATP [cytosol] -> ADP [cytosol] + Phosphate [cytosol] + H+ [cytosol] + L-Isoleucine [cytosol] | several | 3.6.3.22 | ERH20944.1 | -
rxn05223_c0: Biotin ABC transporter | BIOT [extracellular space] + H2O [cytosol] + ATP [cytosol] -> ADP [cytosol] + Phosphate [cytosol] + H+ [cytosol] + BIOT [cytosol] | several | - | ERH27500.1 | -
rxn05149_c0: ABC-type manganese permease complex | H2O [cytosol] + ATP [cytosol] + Mn2+ [extracellular space] -> ADP [cytosol] + Phosphate [cytosol] + Mn2+ [cytosol] + H+ [cytosol] | several | 3.6.3.35, 3.A.1.15.-, 7.2.2.c | ERH33031.1 | -
rxn05187_c0: Vitamin ABC transport | Vitamin B12 [extracellular space] + H2O [cytosol] + ATP [cytosol] -> Vitamin B12 [cytosol] + ADP [cytosol] + Phosphate [cytosol] + H+ [cytosol] | several | - | ERH28591.1 | -
rxn05197_c0: Uracil permease | Uracil [extracellular space] + H+ [extracellular space] <-> H+ [cytosol] + Uracil [cytosol] | several | 2.A.40.-.- | ERH29693.1 or ERH29120.1 | -
rxn05168_c0: nonpolar-amino-acid-transporting ATPase | L-Valine [extracellular space] + H2O [cytosol] + ATP [cytosol] -> ADP [cytosol] + Phosphate [cytosol] + H+ [cytosol] + L-Valine [cytosol] | several | 3.6.3.22 | ERH20944.1 | -
rxn05659_c0: thymine transport in/out via proton symport | Thymine [extracellular space] + H+ [extracellular space] <-> H+ [cytosol] + Thymine [cytosol] | several | - | ERH29120.1 | -
rxn05177_c0: thiamine transport via ABC system | H2O [cytosol] + ATP [cytosol] + Thiamin [extracellular space] -> ADP [cytosol] + Phosphate [cytosol] + H+ [cytosol] + Thiamin [cytosol] | several | 7.6.2.p | ERH27464.1 or ERH27464.1 | -
rxn05593_c0: Myo-inositol transporter 1 | L-Inositol [extracellular space] + H+ [extracellular space] <-> L-Inositol [cytosol] + H+ [cytosol] | several | - | ERH32156.1 | -
rxn08070_c0: Adenosylcobalamin transport via ABC system (periplasm) | Calomide [extracellular space] + H2O [cytosol] + ATP [cytosol] -> Calomide [cytosol] + ADP [cytosol] + Phosphate [cytosol] + H+ [cytosol] | several | 3.6.3.33 | ERH28591.1 | -
rxn08098_c0: D-alanyl-D-alanine (DalaDala) transport via ABC system (periplasm) | Ala-Ala [extracellular space] + H2O [cytosol] + ATP [cytosol] -> ADP [cytosol] + Phosphate [cytosol] + H+ [cytosol] + Ala-Ala [cytosol] | several | 3.6.3.23 | ERH29109.1 or ERH29113.1 or ERH29110.1 or ERH29111.1 | -
rxn05319_c0: H2Ot5 | H2O [cytosol] -> H2O [extracellular space] | several | - | - | -
rxn08924_c0: Mg2+-importing ATPase | Mg [extracellular space] + H2O [cytosol] + ATP [cytosol] -> Mg [cytosol] + ADP [cytosol] + Phosphate [cytosol] + H+ [cytosol] | several | 3.6.3.2, 7.2.2.m | - | -
rxn05195_c0: ATP phosphohydrolase (ferric-ion-transporting) | H2O [cytosol] + ATP [cytosol] + fe3 [extracellular space] -> ADP [cytosol] + Phosphate [cytosol] + H+ [cytosol] + fe3 [cytosol] | several | 3.6.3.30, 7.2.2.e | - | -
rxn05468_c0: O2 transport via diffusion | O2 [extracellular space] <-> O2 [cytosol] | several | - | - | -
rxn05467_c0: CO2 transporter via diffusion | CO2 [extracellular space] <-> CO2 [cytosol] | several | - | - | -
rxn10832_c0: CoA transporter | CoA [extracellular space] -> CoA [cytosol] | several | - | - | -
rxn05514_c0: calcium transport in/out via proton antiporter | Ca2+ [extracellular space] + H+ [cytosol] -> Ca2+ [cytosol] + H+ [extracellular space] | several | 2.A.19.-.- | - | -
rxn08995_c0: NMN permease (periplasm) | Nicotinamide ribonucleotide [extracellular space] -> Nicotinamide ribonucleotide [cytosol] | several | - | - | -
rxn09689_c0: Transport of 7,8-diaminononanoate, extracellular | 7-8-Diaminononanoate [cytosol] + H+ [cytosol] -> H+ [extracellular space] + 7-8-Diaminononanoate [extracellular space] | several | - | - | -
rxn09696_c0: S-adenosylmethionine permease SAM3 | S-Adenosyl-L-methionine [extracellular space] + H+ [extracellular space] -> S-Adenosyl-L-methionine [cytosol] + H+ [cytosol] | several | - | - | -
rxn05175_c0: spermidine transport via ABC system | H2O [cytosol] + ATP [cytosol] + Spermidine [extracellular space] -> ADP [cytosol] + Phosphate [cytosol] + H+ [cytosol] + Spermidine [cytosol] | several | 3.6.3.31 | - | -
rxn05303_c0: ARGt2 | L-Arginine [extracellular space] + H+ [extracellular space] -> L-Arginine [cytosol] + H+ [cytosol] | several | - | - | -
rxn05645_c0: riboflavin transport in via proton symport | H+ [extracellular space] + Riboflavin [extracellular space] -> H+ [cytosol] + Riboflavin [cytosol] | several | - | - | -
rxn05148_c0: Heme transport via ABC system | H2O [cytosol] + ATP [cytosol] + Heme [extracellular space] -> ADP [cytosol] + Phosphate [cytosol] + Heme [cytosol] + H+ [cytosol] | several | - | - | -
rxn05663_c0: L-tryptophan transport in via proton symport | L-Tryptophan [extracellular space] + H+ [extracellular space] -> L-Tryptophan [cytosol] + H+ [cytosol] | several | 2.A.3.1.- | - | -
rxn13360_c0: NADP transporter | NADP [extracellular space] -> NADP [cytosol] | several | - | - | -
rxn08241_c0: cobalt (Co+2) transport via diffusion (extracellular to periplasm) | Co2+ [extracellular space] -> Co2+ [cytosol] | several | - | - | -
rxn09701_c0: Transport of 8-amino-7-oxononanoate, extracellular | H+ [extracellular space] + 8-Amino-7-oxononanoate [extracellular space] -> H+ [cytosol] + 8-Amino-7-oxononanoate [cytosol] | several | - | - | -
rxn05255_c0: folate transport via proton simport | H+ [extracellular space] + Folate [extracellular space] -> H+ [cytosol] + Folate [cytosol] | several | - | - | -
rxn05543_c0: oligopeptide-transporting ATPase | H2O [cytosol] + ATP [cytosol] + Ala-His [extracellular space] -> ADP [cytosol] + Phosphate [cytosol] + H+ [cytosol] + Ala-His [cytosol] | several | 3.6.3.23, 3.A.1.5.- | - | -
rxn07917_c0: 1,2 diacylglycerol transport via flipping (periplasm to cytoplasm, n-C18:0) | 1,2-Diacyl-sn-glycerol dioctadecanoyl [extracellular space] -> 1,2-Diacyl-sn-glycerol dioctadecanoyl [cytosol] | several | - | - | -
rxn08676_c0: Reduced glutathione via ABC system (periplasm) | H2O [cytosol] + ATP [cytosol] + GSH [extracellular space] -> ADP [cytosol] + Phosphate [cytosol] + GSH [cytosol] + H+ [cytosol] | several | 7.4.2.i | - | -
rxn08233_c0: Chloride/proton antiport | H+ [cytosol] + 2 Cl- [extracellular space] -> H+ [extracellular space] + 2 Cl- [cytosol] | several | - | - | -
rxn08921_c0: magnesium (Mg+2) transport in/out via proton antiport (periplasm) | 2 H+ [cytosol] + Mg [extracellular space] -> 2 H+ [extracellular space] + Mg [cytosol] | several | - | - | -
rxn29260_c0: TRANS-RXNBWI-115525 | H+ [cytosol] + fe3 [extracellular space] -> H+ [extracellular space] + fe3 [cytosol] | several | - | - | -
rxn08473_c0: Transport of Fe2+ | H+ [extracellular space] + Fe2+ [extracellular space] -> H+ [cytosol] + Fe2+ [cytosol] | several | - | - | -
rxn10481_c0: Copper transport via ABC system | Cu2+ [extracellular space] + H2O [cytosol] + ATP [cytosol] -> Cu2+ [cytosol] + ADP [cytosol] + Phosphate [cytosol] + H+ [cytosol] | several | - | ERH24501.1 or ERH28599.1 or ERH30776.1 or ERH32530.1 or ERH24497.1 | -
rxn05528_c0: Copper-transporting ATPase | H2O [cytosol] + ATP [cytosol] + Cu2+ [cytosol] -> ADP [cytosol] + Phosphate [cytosol] + Cu2+ [extracellular space] + H+ [cytosol] | several | 3.6.3.-, 3.6.3.4, 3.A.3.-.- | ERH24501.1 or ERH28599.1 or ERH30776.1 or ERH32530.1 or ERH24497.1 | -
rxn05150_c0: zinc transport via ABC system | Zn2+ [extracellular space] + H2O [cytosol] + ATP [cytosol] -> Zn2+ [cytosol] + ADP [cytosol] + Phosphate [cytosol] + H+ [cytosol] | several | 3.A.1.15.-, 7.2.2.s | ERH31484.1 or ERH24256.1 or ERH24258.1 or ERH33030.1 or ERH24257.1 | -
rxn05315_c0: ZN2t4 | K+ [extracellular space] + Zn2+ [cytosol] + H+ [extracellular space] <-> K+ [cytosol] + Zn2+ [extracellular space] + H+ [cytosol] | several | - | ERH24071.1 | -
rxn14424_c0: cytochrome-aa oxidase (2 protons translocated) | cytochrome-aa-red [cytosol] + 0.5 O2 [cytosol] + 4 H+ [cytosol] -> cytochrome-aa-ox [cytosol] + H2O [cytosol] + 2 H+ [extracellular space] | several | - | - | -
rxn14423_c0: cytochrome-aa reductase (menaquinol: 2 protons) | Menaquinol 8 [cytosol] + cytochrome-aa-ox [cytosol] -> 2 H+ [extracellular space] + Menaquinone 8 [cytosol] + cytochrome-aa-red [cytosol] | several | - | - | -